A KEGG organism pathway
Organism: Tolypothrix sp. PCC 7712 (Prokaryotes > Bacteria > Cyanobacteriota > Tolypothrix)
Derived from the reference map by orthology, which does not show that the pathway is active here.

Reactions:
- L-Kynurenine => 3-Hydroxy-L-kynurenine. L-Kynurenine + Oxygen + NADPH + H+ <=> 3-Hydroxy-L-kynurenine + NADP+ + H2O (R01960, EC 1.14.13.9). Catalysed by kynurenine 3-monooxygenase: HGR01_33290.
- 5-Hydroxy-L-tryptophan => Serotonin. 5-Hydroxy-L-tryptophan <=> Serotonin + CO2 (R02701, EC 4.1.1.28). Catalysed by aromatic-L-amino-acid/L-tryptophan decarboxylase: HGR01_03180.
- L-Tryptophan => Tryptamine. L-Tryptophan <=> Tryptamine + CO2 (R00685, EC 4.1.1.105, 4.1.1.28). Catalysed by aromatic-L-amino-acid/L-tryptophan decarboxylase: HGR01_03180.
- 3-Hydroxyanthranilate => Cinnavalininate. 2 3-Hydroxyanthranilate + 4 Oxygen <=> Cinnavalininate + 2 Superoxide + 2 Hydrogen peroxide + 2 H+ (R02670, EC 1.11.1.21). Catalysed by catalase-peroxidase: katG (HGR01_10600).
- Indole-3-acetaldehyde => Indole-3-acetate. Indole-3-acetaldehyde + NAD+ + H2O <=> Indole-3-acetate + NADH + H+ (R02678, EC 1.2.1.3). Catalysed by aldehyde dehydrogenase (NAD+): HGR01_27170.
- L-Tryptophan => Indolepyruvate. L-Tryptophan + H2O + Oxygen <=> Indolepyruvate + Ammonia + Hydrogen peroxide (R00677, EC 1.4.3.2). Catalysed by L-amino-acid oxidase: HGR01_19995.
- (Indol-3-yl)acetamide => Indole-3-acetate. (Indol-3-yl)acetamide + H2O <=> Indole-3-acetate + Ammonia (R03096, EC 3.5.1.4). Catalysed by amidase: HGR01_28030.
- 2-Oxoadipate => Glutaryl-CoA. 2-Oxoadipate + CoA + NAD+ <=> Glutaryl-CoA + CO2 + NADH + H+ (R01933, EC 1.2.1.-). Catalysed by dihydrolipoyl dehydrogenase: lpdA (HGR01_33030).
- 5-Hydroxykynurenine => 5-Hydroxykynurenamine. 5-Hydroxykynurenamine + CO2 <=> 5-Hydroxykynurenine (R04909, EC 4.1.1.28). Catalysed by aromatic-L-amino-acid/L-tryptophan decarboxylase: HGR01_03180.
- 5-Hydroxyindoleacetaldehyde => 5-Hydroxyindoleacetate. 5-Hydroxyindoleacetaldehyde + NAD+ + H2O <=> 5-Hydroxyindoleacetate + H+ + NADH (R04903, EC 1.2.1.3). Catalysed by aldehyde dehydrogenase (NAD+): HGR01_27170.

The pathway described above: Tryptophan metabolism - Tolypothrix sp. PCC 7712
KEGG pathway toz00380
Class: Metabolism > Amino acid metabolism
